Pathway: Biosynthesis of amino acids - Alistipes ihumii
KEGG pathway aiu01230
Organism: Alistipes ihumii (Prokaryotes > Bacteria > Bacteroidota > Alistipes)
The steps and any description are KEGG's general ones. This genome's genes are matched to them by orthology.
Class: Pathway map

This map presents a modular architecture of the biosynthesis pathways of twenty amino acids, which may be viewed as consisting of the core part and its extensions. The core part is the KEGG module for conversion of three-carbon compounds from glyceraldehyde-3P to pyruvate, together with the pathways around serine and glycine. This KEGG module is the most conserved one in the KEGG MODULE database and is found in almost all the completely sequenced genomes. The extensions are the pathways containing the reaction modules RM001, RM033, RM032, and RM002 for biosynthesis of branched-chain amino acids (left) and basic amino acids (bottom), and the pathways for biosynthesis of histidine and aromatic amino acids (top right). It is interesting to note that the so-called essential amino acids that cannot be synthesized in human and other organisms generally appear in these extensions. Furthermore, the bottom extension of basic amino acids appears to be most divergent containing multiple pathways for lysine biosynthesis and multiple gene sets for arginine biosynthesis.

Valine/isoleucine biosynthesis, pyruvate => valine / 2-oxobutanoate => isoleucine (module M00019, complete in this genome):
1. Pyruvate => (S)-2-Acetolactate. (S)-2-Acetolactate + CO2 <=> 2 Pyruvate (R00226, EC 2.2.1.6). Catalysed by acetolactate synthase I/II/III large subunit: ilvB (NQ491_04035); acetolactate synthase I/III small subunit: ilvN (NQ491_04040).
2. (S)-2-Acetolactate <=> 3-Hydroxy-3-methyl-2-oxobutanoic acid (R05071, EC 1.1.1.86). Catalysed by ketol-acid reductoisomerase: ilvC (NQ491_04045).
3. 3-Hydroxy-3-methyl-2-oxobutanoic acid => (R)-2,3-Dihydroxy-3-methylbutanoate. (R)-2,3-Dihydroxy-3-methylbutanoate + NADP+ <=> 3-Hydroxy-3-methyl-2-oxobutanoic acid + NADPH + H+ (R04440, EC 1.1.1.86). Catalysed by ketol-acid reductoisomerase: ilvC.
  Alternative to steps 2-3: (S)-2-Acetolactate => (R)-2,3-Dihydroxy-3-methylbutanoate. (R)-2,3-Dihydroxy-3-methylbutanoate + NADP+ <=> (S)-2-Acetolactate + NADPH + H+ (R04439, EC 1.1.1.86). Catalysed by ketol-acid reductoisomerase: ilvC.
4. (R)-2,3-Dihydroxy-3-methylbutanoate => 3-Methyl-2-oxobutanoic acid. (R)-2,3-Dihydroxy-3-methylbutanoate <=> 3-Methyl-2-oxobutanoic acid + H2O (R04441, EC 4.2.1.9). Catalysed by dihydroxy-acid dehydratase: ilvD (NQ491_04030).
5. 3-Methyl-2-oxobutanoic acid <=> L-Valine. L-Valine + 2-Oxoglutarate <=> 3-Methyl-2-oxobutanoic acid + L-Glutamate (R01214, EC 2.6.1.42). Catalysed by branched-chain amino acid aminotransferase: NQ491_06410.
6. New starting compound: 2-Oxobutanoate => (S)-2-Aceto-2-hydroxybutanoate. Pyruvate + 2-Oxobutanoate <=> (S)-2-Aceto-2-hydroxybutanoate + CO2 (R08648, EC 2.2.1.6). Catalysed by acetolactate synthase I/II/III large subunit: ilvB; acetolactate synthase I/III small subunit: ilvN.
7. (S)-2-Aceto-2-hydroxybutanoate <=> (R)-3-Hydroxy-3-methyl-2-oxopentanoate (R05069, EC 1.1.1.86). Catalysed by ketol-acid reductoisomerase: ilvC.
8. (R)-3-Hydroxy-3-methyl-2-oxopentanoate => (R)-2,3-Dihydroxy-3-methylpentanoate. (R)-2,3-Dihydroxy-3-methylpentanoate + NADP+ <=> (R)-3-Hydroxy-3-methyl-2-oxopentanoate + NADPH + H+ (R05068, EC 1.1.1.86). Catalysed by ketol-acid reductoisomerase: ilvC.
9. (R)-2,3-Dihydroxy-3-methylpentanoate => (S)-3-Methyl-2-oxopentanoic acid. (R)-2,3-Dihydroxy-3-methylpentanoate <=> (S)-3-Methyl-2-oxopentanoic acid + H2O (R05070, EC 4.2.1.9). Catalysed by dihydroxy-acid dehydratase: ilvD.
10. (S)-3-Methyl-2-oxopentanoic acid <=> L-Isoleucine. L-Isoleucine + 2-Oxoglutarate <=> (S)-3-Methyl-2-oxopentanoic acid + L-Glutamate (R02199, EC 2.6.1.42). Catalysed by branched-chain amino acid aminotransferase: NQ491_06410.

Lysine biosynthesis, DAP aminotransferase pathway, aspartate => lysine (module M00527, complete in this genome):
1. L-Aspartate => 4-Phospho-L-aspartate. ATP + L-Aspartate <=> ADP + 4-Phospho-L-aspartate (R00480, EC 2.7.2.4). Catalysed by aspartate kinase: NQ491_02180, NQ491_09245; bifunctional aspartokinase / homoserine dehydrogenase 1: thrA (NQ491_01045).
2. 4-Phospho-L-aspartate => L-Aspartate 4-semialdehyde. L-Aspartate 4-semialdehyde + Orthophosphate + NADP+ <=> 4-Phospho-L-aspartate + NADPH + H+ (R02291, EC 1.2.1.11). Catalysed by aspartate-semialdehyde dehydrogenase: NQ491_06765.
3. L-Aspartate 4-semialdehyde => (2S,4S)-4-Hydroxy-2,3,4,5-tetrahydrodipicolinate. L-Aspartate 4-semialdehyde + Pyruvate <=> (2S,4S)-4-Hydroxy-2,3,4,5-tetrahydrodipicolinate + H2O (R10147, EC 4.3.3.7). Catalysed by 4-hydroxy-tetrahydrodipicolinate synthase: dapA (NQ491_01255).
4. (2S,4S)-4-Hydroxy-2,3,4,5-tetrahydrodipicolinate => 2,3,4,5-Tetrahydrodipicolinate. 2,3,4,5-Tetrahydrodipicolinate + NAD+ + H2O <=> (2S,4S)-4-Hydroxy-2,3,4,5-tetrahydrodipicolinate + NADH + H+ (R04198, EC 1.17.1.8). Catalysed by 4-hydroxy-tetrahydrodipicolinate reductase: dapB (NQ491_02400). Alternatively: 2,3,4,5-Tetrahydrodipicolinate + NADP+ + H2O <=> (2S,4S)-4-Hydroxy-2,3,4,5-tetrahydrodipicolinate + NADPH + H+ (R04199, EC 1.17.1.8). Catalysed by 4-hydroxy-tetrahydrodipicolinate reductase: dapB.
5. 2,3,4,5-Tetrahydrodipicolinate => LL-2,6-Diaminoheptanedioate. LL-2,6-Diaminoheptanedioate + 2-Oxoglutarate <=> 2,3,4,5-Tetrahydrodipicolinate + L-Glutamate + H2O (R07613, EC 2.6.1.83). Catalysed by LL-diaminopimelate aminotransferase: NQ491_00030.
6. LL-2,6-Diaminoheptanedioate <=> meso-2,6-Diaminoheptanedioate (R02735, EC 5.1.1.7). Catalysed by diaminopimelate epimerase: dapF (NQ491_06240).
7. meso-2,6-Diaminoheptanedioate => L-Lysine. meso-2,6-Diaminoheptanedioate <=> L-Lysine + CO2 (R00451, EC 4.1.1.20). Catalysed by diaminopimelate decarboxylase: lysA (NQ491_02185).

Histidine biosynthesis, PRPP => histidine (module M00026, complete in this genome):
1. 5-Phospho-alpha-D-ribose 1-diphosphate => 1-(5-Phospho-D-ribosyl)-ATP. 1-(5-Phospho-D-ribosyl)-ATP + Diphosphate <=> ATP + 5-Phospho-alpha-D-ribose 1-diphosphate (R01071, EC 2.4.2.17). Catalysed by ATP phosphoribosyltransferase: hisG (NQ491_09655).
2. 1-(5-Phospho-D-ribosyl)-ATP => Phosphoribosyl-AMP. 1-(5-Phospho-D-ribosyl)-ATP + H2O <=> Phosphoribosyl-AMP + Diphosphate (R04035, EC 3.6.1.31). Catalysed by phosphoribosyl-AMP cyclohydrolase / phosphoribosyl-ATP pyrophosphohydrolase: hisIE (NQ491_09620).
3. Phosphoribosyl-AMP => 5-(5-Phospho-D-ribosylaminoformimino)-1-(5-phosphoribosyl)-imidazole-4-carboxamide. Phosphoribosyl-AMP + H2O <=> 5-(5-Phospho-D-ribosylaminoformimino)-1-(5-phosphoribosyl)-imidazole-4-carboxamide (R04037, EC 3.5.4.19). Catalysed by phosphoribosyl-AMP cyclohydrolase / phosphoribosyl-ATP pyrophosphohydrolase: hisIE.
4. 5-(5-Phospho-D-ribosylaminoformimino)-1-(5-phosphoribosyl)-imidazole-4-carboxamide <=> N-(5'-Phospho-D-1'-ribulosylformimino)-5-amino-1-(5''-phospho-D-ribosyl)-4-imidazolecarboxamide (R04640, EC 5.3.1.16). Catalysed by phosphoribosylformimino-5-aminoimidazole carboxamide ribotide isomerase: hisA (NQ491_09630).
5. N-(5'-Phospho-D-1'-ribulosylformimino)-5-amino-1-(5''-phospho-D-ribosyl)-4-imidazolecarboxamide => D-erythro-1-(Imidazol-4-yl)glycerol 3-phosphate. N-(5'-Phospho-D-1'-ribulosylformimino)-5-amino-1-(5''-phospho-D-ribosyl)-4-imidazolecarboxamide + L-Glutamine <=> D-erythro-1-(Imidazol-4-yl)glycerol 3-phosphate + 1-(5'-Phosphoribosyl)-5-amino-4-imidazolecarboxamide + L-Glutamate (R04558, EC 4.3.2.10). Catalysed by imidazole glycerol-phosphate synthase subunit HisF: hisF (NQ491_09625); imidazole glycerol-phosphate synthase subunit HisH: hisH (NQ491_09635).
6. D-erythro-1-(Imidazol-4-yl)glycerol 3-phosphate => 3-(Imidazol-4-yl)-2-oxopropyl phosphate. D-erythro-1-(Imidazol-4-yl)glycerol 3-phosphate <=> 3-(Imidazol-4-yl)-2-oxopropyl phosphate + H2O (R03457, EC 4.2.1.19). Catalysed by imidazoleglycerol-phosphate dehydratase / histidinol-phosphatase: hisB (NQ491_09640).
7. 3-(Imidazol-4-yl)-2-oxopropyl phosphate => L-Histidinol phosphate. L-Histidinol phosphate + 2-Oxoglutarate <=> 3-(Imidazol-4-yl)-2-oxopropyl phosphate + L-Glutamate (R03243, EC 2.6.1.9). Catalysed by histidinol-phosphate aminotransferase: hisC (NQ491_09645).
8. L-Histidinol phosphate => L-Histidinol. L-Histidinol phosphate + H2O <=> L-Histidinol + Orthophosphate (R03013, EC 3.1.3.15). Catalysed by imidazoleglycerol-phosphate dehydratase / histidinol-phosphatase: hisB; histidinol-phosphatase (PHP family): NQ491_00570, NQ491_07150.
9. L-Histidinol => L-Histidinal. L-Histidinol + NAD+ <=> L-Histidinal + NADH + H+ (R03012, EC 1.1.1.23). Catalysed by histidinol dehydrogenase: hisD (NQ491_09650).
10. L-Histidinal => L-Histidine. L-Histidinal + H2O + NAD+ <=> L-Histidine + NADH + H+ (R01163, EC 1.1.1.23). Catalysed by histidinol dehydrogenase: hisD.

Glycolysis, core module involving three-carbon compounds (module M00002, complete in this genome):
1. Glycerone phosphate <=> D-Glyceraldehyde 3-phosphate. D-Glyceraldehyde 3-phosphate <=> Glycerone phosphate (R01015, EC 5.3.1.1). Catalysed by triosephosphate isomerase (TIM): tpiA (NQ491_03585).
2. D-Glyceraldehyde 3-phosphate <=> 3-Phospho-D-glyceroyl phosphate. D-Glyceraldehyde 3-phosphate + Orthophosphate + NAD+ <=> 3-Phospho-D-glyceroyl phosphate + NADH + H+ (R01061, EC 1.2.1.12). Catalysed by glyceraldehyde 3-phosphate dehydrogenase (phosphorylating): gap (NQ491_09285).
3. 3-Phospho-D-glyceroyl phosphate <=> 3-Phospho-D-glycerate. ATP + 3-Phospho-D-glycerate <=> ADP + 3-Phospho-D-glyceroyl phosphate (R01512, EC 2.7.2.3). Catalysed by phosphoglycerate kinase: NQ491_08695.
4. 3-Phospho-D-glycerate <=> 2-Phospho-D-glycerate. 2-Phospho-D-glycerate <=> 3-Phospho-D-glycerate (R01518, EC 5.4.2.11, 5.4.2.12). Catalysed by 2,3-bisphosphoglycerate-dependent phosphoglycerate mutase: gpmA (NQ491_10880); 2,3-bisphosphoglycerate-independent phosphoglycerate mutase: gpmI (NQ491_02615); 2,3-bisphosphoglycerate-independent phosphoglycerate mutase: NQ491_01050.
5. 2-Phospho-D-glycerate <=> Phosphoenolpyruvate. 2-Phospho-D-glycerate <=> Phosphoenolpyruvate + H2O (R00658, EC 4.2.1.11). Catalysed by enolase 1/2/3: eno (NQ491_05835).
6. Phosphoenolpyruvate => Pyruvate. ATP + Pyruvate <=> ADP + Phosphoenolpyruvate (R00200, EC 2.7.1.40). Catalysed by pyruvate kinase: pyk (NQ491_01535).

Isoleucine biosynthesis, pyruvate => 2-oxobutanoate (module M00535, complete in this genome):
1. Pyruvate => (R)-2-Methylmalate. Acetyl-CoA + Pyruvate + H2O <=> (R)-2-Methylmalate + CoA (R07399, EC 2.3.3.21). Catalysed by (R)-citramalate synthase: NQ491_02950.
2. (R)-2-Methylmalate => 2-Methylmaleate. (R)-2-Methylmalate <=> 2-Methylmaleate + H2O (R03896, EC 4.2.1.35). Catalysed by 3-isopropylmalate/(R)-2-methylmalate dehydratase large subunit: leuC (NQ491_02960); 3-isopropylmalate/(R)-2-methylmalate dehydratase small subunit: leuD (NQ491_02955).
3. 2-Methylmaleate => D-erythro-3-Methylmalate. 2-Methylmaleate + H2O <=> D-erythro-3-Methylmalate (R03898, EC 4.2.1.35). Catalysed by 3-isopropylmalate/(R)-2-methylmalate dehydratase large subunit: leuC; 3-isopropylmalate/(R)-2-methylmalate dehydratase small subunit: leuD.
4. D-erythro-3-Methylmalate => 2-Oxobutanoate. 2-Oxobutanoate + CO2 + NADH + H+ <=> D-erythro-3-Methylmalate + NAD+ (R00994, EC 1.1.1.85). Catalysed by 3-isopropylmalate dehydrogenase: leuB (NQ491_03965).

Serine biosynthesis, glycerate-3P => serine (module M00020, complete in this genome):
1. 3-Phospho-D-glycerate <=> 3-Phosphonooxypyruvate. 3-Phospho-D-glycerate + NAD+ <=> 3-Phosphonooxypyruvate + NADH + H+ (R01513, EC 1.1.1.95). Catalysed by D-3-phosphoglycerate dehydrogenase / 2-oxoglutarate reductase: NQ491_02305.
2. 3-Phosphonooxypyruvate <=> O-Phospho-L-serine. O-Phospho-L-serine + 2-Oxoglutarate <=> 3-Phosphonooxypyruvate + L-Glutamate (R04173, EC 2.6.1.52). Catalysed by phosphoserine aminotransferase: serC (NQ491_02310).
3. O-Phospho-L-serine => L-Serine. O-Phospho-L-serine + H2O <=> L-Serine + Orthophosphate (R00582, EC 3.1.3.3). Catalysed by phosphoserine phosphatase: serB (NQ491_05335).

Citrate cycle, first carbon oxidation, oxaloacetate => 2-oxoglutarate (module M00010, complete in this genome):
1. Oxaloacetate + Acetyl-CoA => Citrate. Citrate + CoA <=> Acetyl-CoA + H2O + Oxaloacetate (R00351, EC 2.3.3.5). Catalysed by 2-methylcitrate synthase: NQ491_06665.
2. Citrate => Isocitrate. Citrate <=> cis-Aconitate + H2O (R01325, EC 4.2.1.3). Catalysed by aconitate hydratase A / 2-methylisocitrate dehydratase: NQ491_04880. Then: Isocitrate <=> cis-Aconitate + H2O (R01900, EC 4.2.1.3). Catalysed by aconitate hydratase A / 2-methylisocitrate dehydratase: NQ491_04880. Alternatively: Citrate <=> Isocitrate (R01324, EC 4.2.1.3). Catalysed by aconitate hydratase A / 2-methylisocitrate dehydratase: NQ491_04880.
3. Isocitrate => 2-Oxoglutarate. Isocitrate + NADP+ <=> Oxalosuccinate + NADPH + H+ (R01899, EC 1.1.1.42). Catalysed by isocitrate dehydrogenase: icd (NQ491_06670). Then: Oxalosuccinate <=> 2-Oxoglutarate + CO2 (R00268, EC 1.1.1.42). Catalysed by isocitrate dehydrogenase: icd. Alternatively: Isocitrate + NADP+ <=> 2-Oxoglutarate + CO2 + NADPH + H+ (R00267, EC 1.1.1.42). Catalysed by isocitrate dehydrogenase: icd.

Proline biosynthesis, glutamate => proline (module M00015, complete in this genome):
1. L-Glutamate => L-Glutamyl 5-phosphate. ATP + L-Glutamate <=> ADP + L-Glutamyl 5-phosphate (R00239, EC 2.7.2.11). Catalysed by glutamate 5-kinase: proB (NQ491_01080).
2. L-Glutamyl 5-phosphate => L-Glutamate 5-semialdehyde. L-Glutamate 5-semialdehyde + Orthophosphate + NADP+ <=> L-Glutamyl 5-phosphate + NADPH + H+ (R03313, EC 1.2.1.41). Catalysed by glutamate-5-semialdehyde dehydrogenase: NQ491_01085.
3. L-Glutamate 5-semialdehyde => (S)-1-Pyrroline-5-carboxylate. L-Glutamate 5-semialdehyde <=> (S)-1-Pyrroline-5-carboxylate + H2O (R03314). Non-enzymatic.
4. (S)-1-Pyrroline-5-carboxylate => L-Proline. L-Proline + NADP+ <=> (S)-1-Pyrroline-5-carboxylate + NADPH + H+ (R01251, EC 1.5.1.2). Catalysed by pyrroline-5-carboxylate reductase: NQ491_01075.

Arginine biosynthesis, ornithine => arginine (module M00844, complete in this genome):
1. Carbamoyl phosphate + L-Ornithine => L-Citrulline. Carbamoyl phosphate + L-Ornithine <=> Orthophosphate + L-Citrulline (R01398, EC 2.1.3.3). Catalysed by ornithine carbamoyltransferase: argF (NQ491_01195).
2. L-Citrulline + L-Aspartate => N-(L-Arginino)succinate. ATP + L-Citrulline + L-Aspartate <=> AMP + Diphosphate + N-(L-Arginino)succinate (R01954, EC 6.3.4.5). Catalysed by argininosuccinate synthase: NQ491_03990.
3. N-(L-Arginino)succinate => L-Arginine + Fumarate. N-(L-Arginino)succinate <=> Fumarate + L-Arginine (R01086, EC 4.3.2.1). Catalysed by argininosuccinate lyase: argH (NQ491_11245).

Cysteine biosynthesis, serine => cysteine (module M00021, complete in this genome):
1. L-Serine => O-Acetyl-L-serine. L-Serine + Acetyl-CoA <=> O-Acetyl-L-serine + CoA (R00586, EC 2.3.1.30). Catalysed by serine O-acetyltransferase: NQ491_06475, NQ491_07015.
2. O-Acetyl-L-serine + Hydrogen sulfide => L-Cysteine. O-Acetyl-L-serine + Hydrogen sulfide <=> L-Cysteine + Acetate (R00897, EC 2.5.1.47). Catalysed by cysteine synthase: cysK (NQ491_10020).

Lysine biosynthesis, succinyl-DAP pathway, aspartate => lysine (module M00016, partly present):
1. L-Aspartate => 4-Phospho-L-aspartate. Reaction R00480 (NQ491_02180, NQ491_09245, thrA), as in step 1 of module M00527.
2. 4-Phospho-L-aspartate => L-Aspartate 4-semialdehyde. Reaction R02291 (NQ491_06765), as in step 2 of module M00527.
3. L-Aspartate 4-semialdehyde => (2S,4S)-4-Hydroxy-2,3,4,5-tetrahydrodipicolinate. Reaction R10147 (dapA), as in step 3 of module M00527.
4. (2S,4S)-4-Hydroxy-2,3,4,5-tetrahydrodipicolinate => 2,3,4,5-Tetrahydrodipicolinate. Reaction R04198 (dapB), as in step 4 of module M00527. Alternatively: Reaction R04199 (dapB), as in step 4 of module M00527.
5. 2,3,4,5-Tetrahydrodipicolinate => N-Succinyl-2-L-amino-6-oxoheptanedioate. Succinyl-CoA + 2,3,4,5-Tetrahydrodipicolinate + H2O <=> CoA + N-Succinyl-2-L-amino-6-oxoheptanedioate (R04365, EC 2.3.1.117). Catalysed by 2,3,4,5-tetrahydropyridine-2,6-dicarboxylate N-succinyltransferase: NQ491_06705.
6. N-Succinyl-2-L-amino-6-oxoheptanedioate => N-Succinyl-LL-2,6-diaminoheptanedioate. N-Succinyl-LL-2,6-diaminoheptanedioate + 2-Oxoglutarate <=> N-Succinyl-2-L-amino-6-oxoheptanedioate + L-Glutamate (R04475, EC 2.6.1.17). Catalysed by acetylornithine/N-succinyldiaminopimelate aminotransferase: NQ491_03975.
7. N-Succinyl-LL-2,6-diaminoheptanedioate => LL-2,6-Diaminoheptanedioate. Reaction R02734. No gene is listed for this step.
8. LL-2,6-Diaminoheptanedioate => meso-2,6-Diaminoheptanedioate. Reaction R02735 (dapF), as in step 6 of module M00527.
9. meso-2,6-Diaminoheptanedioate => L-Lysine. Reaction R00451 (lysA), as in step 7 of module M00527.

Methionine biosynthesis, aspartate => homoserine => methionine (module M00017, partly present):
1. L-Aspartate => 4-Phospho-L-aspartate. Reaction R00480 (NQ491_02180, NQ491_09245, thrA), as in step 1 of module M00527.
2. 4-Phospho-L-aspartate => L-Aspartate 4-semialdehyde. Reaction R02291 (NQ491_06765), as in step 2 of module M00527.
3. L-Aspartate 4-semialdehyde => L-Homoserine. L-Homoserine + NAD+ <=> L-Aspartate 4-semialdehyde + NADH + H+ (R01773, EC 1.1.1.3). Catalysed by bifunctional aspartokinase / homoserine dehydrogenase 1: thrA. Alternatively: L-Homoserine + NADP+ <=> L-Aspartate 4-semialdehyde + NADPH + H+ (R01775, EC 1.1.1.3). Catalysed by bifunctional aspartokinase / homoserine dehydrogenase 1: thrA.
4. L-Homoserine => O-Succinyl-L-homoserine. Succinyl-CoA + L-Homoserine <=> CoA + O-Succinyl-L-homoserine (R01777, EC 2.3.1.46). Catalysed by homoserine O-acetyltransferase/O-succinyltransferase: metX (NQ491_04800).
5. O-Succinyl-L-homoserine => L-Cystathionine. Reaction R03260. No gene is listed for this step.
6. From the product of step 3: L-Homoserine => O-Phospho-L-homoserine. Reaction R01771. No gene is listed for this step.
7. O-Phospho-L-homoserine => L-Cystathionine. Reaction R13363. No gene is listed for this step.
8. L-Cystathionine => L-Homocysteine. L-Cystathionine + H2O <=> L-Homocysteine + Ammonia + Pyruvate (R01286, EC 4.4.1.13). Catalysed by cysteine-S-conjugate beta-lyase: NQ491_00920, NQ491_08030.
9. L-Homocysteine => L-Methionine. 5-Methyltetrahydrofolate + L-Homocysteine <=> Tetrahydrofolate + L-Methionine (R00946, EC 2.1.1.13). Catalysed by 5-methyltetrahydrofolate--homocysteine methyltransferase: metH (NQ491_10260).

Arginine biosynthesis, glutamate => acetylcitrulline => arginine (module M00845, partly present):
1. L-Glutamate => N-Acetyl-L-glutamate. Reaction R00259. No gene is listed for this step.
2. N-Acetyl-L-glutamate => N-Acetyl-L-glutamate 5-phosphate. ATP + N-Acetyl-L-glutamate <=> ADP + N-Acetyl-L-glutamate 5-phosphate (R02649, EC 2.7.2.8). Catalysed by acetylglutamate kinase: argB (NQ491_03970).
3. N-Acetyl-L-glutamate 5-phosphate => N-Acetyl-L-glutamate 5-semialdehyde. N-Acetyl-L-glutamate 5-semialdehyde + Orthophosphate + NADP+ <=> N-Acetyl-L-glutamate 5-phosphate + NADPH + H+ (R03443, EC 1.2.1.38). Catalysed by N-acetyl-gamma-glutamyl-phosphate reductase: argC (NQ491_03980).
4. N-Acetyl-L-glutamate 5-semialdehyde => N-Acetylornithine. N-Acetylornithine + 2-Oxoglutarate <=> N-Acetyl-L-glutamate 5-semialdehyde + L-Glutamate (R02283, EC 2.6.1.11). Catalysed by acetylornithine/N-succinyldiaminopimelate aminotransferase: NQ491_03975.
5. N-Acetylornithine + Carbamoyl phosphate => N-Acetyl-L-citrulline. Reaction R07245. No gene is listed for this step.
6. N-Acetyl-L-citrulline => L-Citrulline. N-Acetyl-L-citrulline + H2O <=> Acetate + L-Citrulline (R09107, EC 3.5.1.16). Catalysed by acetylornithine deacetylase: NQ491_11250.
7. L-Citrulline + L-Aspartate => N-(L-Arginino)succinate. Reaction R01954 (NQ491_03990), as in step 2 of module M00844.
8. N-(L-Arginino)succinate => L-Arginine + Fumarate. Reaction R01086 (argH), as in step 3 of module M00844.

Shikimate pathway, phosphoenolpyruvate + erythrose-4P => chorismate (module M00022, partly present):
1. Phosphoenolpyruvate + D-Erythrose 4-phosphate => 2-Dehydro-3-deoxy-D-arabino-heptonate 7-phosphate. Reaction R01826. No gene is listed for this step.
2. 2-Dehydro-3-deoxy-D-arabino-heptonate 7-phosphate => 3-Dehydroquinate. 2-Dehydro-3-deoxy-D-arabino-heptonate 7-phosphate <=> 3-Dehydroquinate + Orthophosphate (R03083, EC 4.2.3.4). Catalysed by 3-dehydroquinate synthase: aroB (NQ491_08920).
3. 3-Dehydroquinate => 3-Dehydroshikimate. 3-Dehydroquinate <=> 3-Dehydroshikimate + H2O (R03084, EC 4.2.1.10). Catalysed by 3-dehydroquinate dehydratase II: aroQ (NQ491_01530).
4. 3-Dehydroshikimate => Shikimate. Reaction R02413. No gene is listed for this step.
5. Shikimate => Shikimate 3-phosphate. ATP + Shikimate <=> ADP + Shikimate 3-phosphate (R02412, EC 2.7.1.71). Catalysed by shikimate kinase: NQ491_08295.
6. Shikimate 3-phosphate => 5-O-(1-Carboxyvinyl)-3-phosphoshikimate. Phosphoenolpyruvate + Shikimate 3-phosphate <=> Orthophosphate + 5-O-(1-Carboxyvinyl)-3-phosphoshikimate (R03460, EC 2.5.1.19). Catalysed by 3-phosphoshikimate 1-carboxyvinyltransferase: aroA (NQ491_10645).
7. 5-O-(1-Carboxyvinyl)-3-phosphoshikimate => Chorismate. 5-O-(1-Carboxyvinyl)-3-phosphoshikimate <=> Chorismate + Orthophosphate (R01714, EC 4.2.3.5). Catalysed by chorismate synthase: NQ491_10640.

Pentose phosphate pathway, non-oxidative phase, fructose-6P => ribose-5P (module M00007, partly present):
1. D-Fructose 6-phosphate + D-Glyceraldehyde 3-phosphate <=> D-Erythrose 4-phosphate + D-Xylulose 5-phosphate (R01067, EC 2.2.1.1). Catalysed by transketolase: NQ491_05275.
2. D-Erythrose 4-phosphate + D-Fructose 6-phosphate <=> Sedoheptulose 7-phosphate + D-Glyceraldehyde 3-phosphate. Reaction R08575. No gene is listed for this step.
3. Sedoheptulose 7-phosphate + D-Glyceraldehyde 3-phosphate <=> D-Ribose 5-phosphate + D-Xylulose 5-phosphate (R01641, EC 2.2.1.1). Catalysed by transketolase: NQ491_05275.
4. D-Xylulose 5-phosphate <=> D-Ribulose 5-phosphate. D-Ribulose 5-phosphate <=> D-Xylulose 5-phosphate (R01529, EC 5.1.3.1). Catalysed by ribulose-phosphate 3-epimerase: rpe (NQ491_00010).
5. D-Ribulose 5-phosphate <=> D-Ribose 5-phosphate. D-Ribose 5-phosphate <=> D-Ribulose 5-phosphate (R01056, EC 5.3.1.6). Catalysed by ribose 5-phosphate isomerase B: rpiB (NQ491_09615).

Phenylalanine biosynthesis, chorismate => phenylpyruvate => phenylalanine (module M00024, partly present):
1. Chorismate <=> Prephenate (R01715, EC 5.4.99.5). Catalysed by chorismate mutase: NQ491_00040.
2. Prephenate => Phenylpyruvate. Prephenate <=> Phenylpyruvate + H2O + CO2 (R01373, EC 4.2.1.51). Catalysed by prephenate dehydratase: NQ491_00025.
3. Phenylpyruvate => L-Phenylalanine. L-Phenylalanine + 2-Oxoglutarate <=> Phenylpyruvate + L-Glutamate (R00694, EC 2.6.1.1, 2.6.1.9). Catalysed by aspartate aminotransferase: NQ491_06270; histidinol-phosphate aminotransferase: hisC.

Tyrosine biosynthesis, chorismate => HPP => tyrosine (module M00025, partly present):
1. Chorismate => Prephenate. Reaction R01715 (NQ491_00040), as in step 1 of module M00024.
2. Prephenate => 3-(4-Hydroxyphenyl)pyruvate. Prephenate + NAD+ <=> 3-(4-Hydroxyphenyl)pyruvate + CO2 + NADH + H+ (R01728, EC 1.3.1.12). Catalysed by prephenate dehydrogenase: NQ491_00035.
3. 3-(4-Hydroxyphenyl)pyruvate => L-Tyrosine. L-Tyrosine + 2-Oxoglutarate <=> 3-(4-Hydroxyphenyl)pyruvate + L-Glutamate (R00734, EC 2.6.1.1, 2.6.1.9). Catalysed by aspartate aminotransferase: NQ491_06270; histidinol-phosphate aminotransferase: hisC.

Formaldehyde assimilation, ribulose monophosphate pathway (module M00345, partly present):
1. D-Ribulose 5-phosphate + Formaldehyde <=> D-arabino-Hex-3-ulose 6-phosphate. Reaction R05338. No gene is listed for this step.
2. D-arabino-Hex-3-ulose 6-phosphate <=> D-Fructose 6-phosphate. Reaction R05339. No gene is listed for this step.
3. D-Fructose 6-phosphate <=> D-Fructose 1,6-bisphosphate. ATP + D-Fructose 6-phosphate <=> ADP + D-Fructose 1,6-bisphosphate (R00756, EC 2.7.1.11). Catalysed by 6-phosphofructokinase 1: pfkA (NQ491_06275); ATP-dependent phosphofructokinase / diphosphate-dependent phosphofructokinase: NQ491_01235.
4. D-Fructose 1,6-bisphosphate <=> D-Glyceraldehyde 3-phosphate. D-Fructose 1,6-bisphosphate <=> Glycerone phosphate + D-Glyceraldehyde 3-phosphate (R01068, EC 4.1.2.13). Catalysed by fructose-bisphosphate aldolase, class II: NQ491_05085; fructose-bisphosphate aldolase, class I: NQ491_10885.

Further reactions:
  L-Methionine => S-Adenosyl-L-methionine. Orthophosphate + Diphosphate + S-Adenosyl-L-methionine <=> ATP + L-Methionine + H2O (R00177, EC 2.5.1.6). Catalysed by S-adenosylmethionine synthetase: metK (NQ491_06215).
  Indoleglycerol phosphate => L-Tryptophan. L-Serine + Indoleglycerol phosphate <=> L-Tryptophan + D-Glyceraldehyde 3-phosphate + H2O (R02722, EC 4.2.1.20). Catalysed by tryptophan synthase beta chain: NQ491_10455.
  N-Acetylornithine => L-Ornithine. N-Acetylornithine + H2O <=> Acetate + L-Ornithine (R00669, EC 3.5.1.16). Catalysed by acetylornithine deacetylase: NQ491_11250.
  L-Arginine => L-Ornithine + Urea. L-Arginine + H2O <=> L-Ornithine + Urea (R00551, EC 3.5.3.1). Catalysed by arginase: NQ491_07565.
  O-Phospho-L-homoserine => L-Threonine. O-Phospho-L-homoserine + H2O <=> L-Threonine + Orthophosphate (R01466, EC 4.2.3.1). Catalysed by threonine synthase: thrC (NQ491_01055).
  L-Arogenate => L-Phenylalanine. L-Arogenate <=> L-Phenylalanine + H2O + CO2 (R00691, EC 4.2.1.51). Catalysed by prephenate dehydratase: NQ491_00025.
  D-Ribose 5-phosphate => 5-Phospho-alpha-D-ribose 1-diphosphate. ATP + D-Ribose 5-phosphate <=> AMP + 5-Phospho-alpha-D-ribose 1-diphosphate (R01049, EC 2.7.6.1). Catalysed by ribose-phosphate pyrophosphokinase: NQ491_09000.
  Pyruvate => Oxaloacetate. ATP + Pyruvate + HCO3- <=> ADP + Orthophosphate + Oxaloacetate (R00344, EC 6.4.1.1). Catalysed by pyruvate carboxylase subunit B: NQ491_00885.
  3-Methyl-2-oxobutanoic acid => alpha-Isopropylmalate. alpha-Isopropylmalate + CoA <=> Acetyl-CoA + 3-Methyl-2-oxobutanoic acid + H2O (R01213, EC 2.3.3.13). Catalysed by 2-isopropylmalate synthase: NQ491_02965.
  alpha-Isopropylmalate => (2R,3S)-3-Isopropylmalate. (2R,3S)-3-Isopropylmalate <=> alpha-Isopropylmalate (R10170, EC 4.2.1.33). Catalysed by 3-isopropylmalate/(R)-2-methylmalate dehydratase large subunit: leuC; 3-isopropylmalate/(R)-2-methylmalate dehydratase small subunit: leuD.
  (2R,3S)-3-Isopropylmalate => 4-Methyl-2-oxopentanoate. (2R,3S)-3-Isopropylmalate + NAD+ <=> 4-Methyl-2-oxopentanoate + CO2 + NADH + H+ (R10052, EC 1.1.1.85). Catalysed by 3-isopropylmalate dehydrogenase: leuB.
  L-Aspartate <=> Oxaloacetate. L-Aspartate + 2-Oxoglutarate <=> Oxaloacetate + L-Glutamate (R00355, EC 2.6.1.1). Catalysed by aspartate aminotransferase: NQ491_06270.
  L-Aspartate => L-Asparagine. ATP + L-Aspartate + Ammonia <=> AMP + Diphosphate + L-Asparagine (R00483, EC 6.3.1.1). Catalysed by aspartate--ammonia ligase: asnA (NQ491_06945), asnA (NQ491_08620).
  L-Glutamate => L-Glutamine. ATP + L-Glutamate + Ammonia <=> ADP + Orthophosphate + L-Glutamine (R00253, EC 6.3.1.2). Catalysed by glutamine synthetase: NQ491_02635, NQ491_08625.
  L-Glutamine => L-Glutamate. 2 L-Glutamate + NADP+ <=> L-Glutamine + 2-Oxoglutarate + NADPH + H+ (R00114, EC 1.4.1.13). Catalysed by glutamate synthase (NADPH) large chain: gltB (NQ491_08630); glutamate synthase (NADPH) small chain: gltA (NQ491_03670).
  Glycine <=> L-Serine. 5,10-Methylenetetrahydrofolate + Glycine + H2O <=> Tetrahydrofolate + L-Serine (R00945, EC 2.1.2.1). Catalysed by glycine hydroxymethyltransferase: NQ491_02920.
  (S)-1-Pyrroline-5-carboxylate => L-Proline. L-Proline + NAD+ <=> (S)-1-Pyrroline-5-carboxylate + NADH + H+ (R01248, EC 1.5.1.2). Catalysed by pyrroline-5-carboxylate reductase: NQ491_01075.
  O-Phospho-L-serine => L-Cysteine. O-Phospho-L-serine + Hydrogen sulfide <=> L-Cysteine + Orthophosphate (R07274, EC 2.5.1.47). Catalysed by cysteine synthase: cysK.
  L-Histidinol => L-Histidine. L-Histidinol + 2 NAD+ + H2O <=> L-Histidine + 2 NADH + 2 H+ (R01158, EC 1.1.1.23). Catalysed by histidinol dehydrogenase: hisD.
  L-Leucine <=> 4-Methyl-2-oxopentanoate. L-Leucine + 2-Oxoglutarate <=> 4-Methyl-2-oxopentanoate + L-Glutamate (R01090, EC 2.6.1.42). Catalysed by branched-chain amino acid aminotransferase: NQ491_06410.

Modules complete in this genome:
  Lysine biosynthesis, DAP aminotransferase pathway, aspartate => lysine (M00527)
  Valine/isoleucine biosynthesis, pyruvate => valine / 2-oxobutanoate => isoleucine (M00019)
  Serine biosynthesis, glycerate-3P => serine (M00020)
  Cysteine biosynthesis, serine => cysteine (M00021)
  Histidine biosynthesis, PRPP => histidine (M00026)
  Citrate cycle, first carbon oxidation, oxaloacetate => 2-oxoglutarate (M00010)
  Glycolysis, core module involving three-carbon compounds (M00002)
  PRPP biosynthesis, ribose-5P => PRPP (M00005)
  Proline biosynthesis, glutamate => proline (M00015)
  Isoleucine biosynthesis, pyruvate => 2-oxobutanoate (M00535)
  Leucine biosynthesis, 2-oxoisovalerate => 2-oxoisocaproate (M00432)
  Arginine biosynthesis, ornithine => arginine (M00844)
